Methane metabolism in Gardnerella vaginalis
Subsystem of 2702.101 (emmamglass/Gardnerella_Pangenome), a genome-scale metabolic model of Gardnerella vaginalis. It holds 3 reactions and 3 genes.
The model file names no subsystems; reactions are grouped by the subsystem or pathway that their identifiers have in BiGG, VMH, KEGG or MetaCyc, so a group may be only a fragment of its pathway.
Gene identifiers with a prefix, such as emt:CPZ25_004365, appear to be sequence matches in KEGG and can belong to other species.

1. 5,10-methylenetetrahydromethanopterin:glycine hydroxymethyltransferase, EC 2.1.2.-, 2.1.2.1
   H4MPT + L-Serine ⇌ 5,10-Methylenetetrahydromethanopterin + H2O + Glycine  (cytosol)
   Genes: emt:CPZ25_004365

2. Fructose-Bisphosphate Aldolase, Putative, EC 4.1.2.13
   Glycerone-phosphate + Glyceraldehyde3-phosphate ⇌ D-fructose-1,6-bisphosphate  (cytosol)
   Genes: gvg:HMPREF0421_20056

3. carbon-monoxide,water:ferredoxin oxidoreductase, EC 1.2.7.4
   CO2 + 3 H+ + Reducedferredoxin ⇌ CO + H2O + Oxidizedferredoxin  (cytosol)
   Genes: cthm:CFE_0172